One subsystem of SRR9222132.asm1 (Gibbons-Lab/2021_microbiome_course_data), a genome-scale metabolic model of an organism or community that the file does not name: 28 reactions and 32 genes.
The model file names no subsystems; reactions are grouped by the subsystem or pathway that their identifiers have in BiGG, VMH, KEGG or MetaCyc, so a group may be only a fragment of its pathway.

- L-Aspartate + GTP + IMP => N6-(1,2-Dicarboxyethyl)-AMP + GDP + 2 H+ + Phosphate in the cytosol. Adenylosuccinate synthase (EC 6.3.4.4), encoded by k141_75_121. Rhea 15753, 15754; KEGG R01135; MetaNetX MNXR95495.
- N6-(1,2-Dicarboxyethyl)-AMP <=> AMP + Fumarate in the cytosol. Adenylsuccinate lyase (EC 4.3.2.2), encoded by k141_87_23. Rhea 16853, 16854; KEGG R01083; MetaNetX MNXR95493.
- (S)-2-[5-Amino-1-(5-phospho-D-ribosyl)imidazole-4-carboxamido]succinate <=> 5-Amino-1-(5-Phospho-D-ribosyl)imidazole-4-carboxamide + Fumarate in the cytosol. Adenylosuccinate lyase (EC 4.3.2.2), encoded by k141_87_23. Rhea 23920, 23921; KEGG R04559; MetaNetX MNXR108966.
- 10-Formyltetrahydrofolate + 5-Amino-1-(5-Phospho-D-ribosyl)imidazole-4-carboxamide <=> 5-Formamido-1-(5-phospho-D-ribosyl)imidazole-4-carboxamide + 5,6,7,8-Tetrahydrofolate in the cytosol. Phosphoribosylaminoimidazolecarboxamide formyltransferase (EC 2.1.2.3), encoded by k141_87_14. Rhea 22192, 22193; KEGG R04560; MetaNetX MNXR95639.
- H2O + IMP <=> 5-Formamido-1-(5-phospho-D-ribosyl)imidazole-4-carboxamide in the cytosol. IMP cyclohydrolase (EC 2.1.2.3, 3.5.4.10), encoded by k141_87_14. Rhea 18445, 18446; KEGG R01127; MetaNetX MNXR100783.
- 10-Formyltetrahydrofolate + N1-(5-Phospho-D-ribosyl)glycinamide <=> N2-Formyl-N1-(5-phospho-D-ribosyl)glycinamide + H+ + 5,6,7,8-Tetrahydrofolate in the cytosol. Phosphoribosylglycinamide formyltransferase (EC 2.1.2.2), encoded by k141_122_29 or k141_87_12 or k141_87_13 or k141_87_16. Rhea 15053, 15054; KEGG R04325; MetaNetX MNXR99623.
- ATP + N2-Formyl-N1-(5-phospho-D-ribosyl)glycinamide + L-Glutamine + H2O => ADP + 2-(Formamido)-N1-(5-phospho-D-ribosyl)acetamidine + L-Glutamate + 2 H+ + Phosphate in the cytosol. Phosphoribosylformylglycinamidine synthase (EC 6.3.5.3), encoded by k141_87_10. Rhea 17129, 17130; MetaNetX MNXR138721.
- ATP + 2-(Formamido)-N1-(5-phospho-D-ribosyl)acetamidine => ADP + 5-amino-1-(5-phospho-D-ribosyl)imidazole + H+ + Phosphate in the cytosol. Phosphoribosylaminoimidazole synthase (EC 6.3.3.1), encoded by k141_87_12 or k141_87_16. Rhea 23032, 23033; MetaNetX MNXR138720.
- 5-amino-1-(5-phospho-D-ribosyl)imidazole + ATP + Bicarbonate => 5-phosphoribosyl-5-carboxyaminoimidazole + ADP + H+ + Phosphate in the cytosol. Phosphoribosylaminoimidazole carboxylase (EC 6.3.4.18), encoded by k141_87_18. Rhea 19317, 19318; MetaNetX MNXR95644.
- 5-amino-1-(5-phospho-D-ribosyl)imidazole-4-carboxylate <=> 5-phosphoribosyl-5-carboxyaminoimidazole in the cytosol. Phosphoribosylaminoimidazole carboxylase (mutase rxn) (EC 5.4.99.18), encoded by k141_87_17. Rhea 13193, 13194; KEGG R07405; MetaNetX MNXR95645.
- (S)-Dihydroorotate + Fumarate => Orotate + Succinate in the cytosol. Fumarate dependent DHORD (EC 1.3.98.1), encoded by k141_35_78 or k141_74_10. Rhea 30059, 30060; KEGG R01867; MetaNetX MNXR97425.
- Orotidine 5'-phosphate + Diphosphate <=> Orotate + 5-Phospho-alpha-D-ribose 1-diphosphate in the cytosol. Orotate phosphoribosyltransferase (EC 2.4.2.10), encoded by k141_35_80. Rhea 10380, 10381; KEGG R01870; MetaNetX MNXR102231.
- L-Glutamine + H2O + 5-Phospho-alpha-D-ribose 1-diphosphate => L-Glutamate + Diphosphate + 5-Phospho-beta-D-ribosylamine in the cytosol. Glutamine phosphoribosyldiphosphate amidotransferase (EC 2.4.2.14), encoded by k141_87_11. Rhea 14905, 14906; KEGG R01072; MetaNetX MNXR100287.
- ATP + Glycine + 5-Phospho-beta-D-ribosylamine <=> ADP + N1-(5-Phospho-D-ribosyl)glycinamide + H+ + Phosphate in the cytosol. Phosphoribosylglycinamide synthase (EC 6.3.4.13), encoded by k141_87_12 or k141_87_16. KEGG R04144; MetaNetX MNXR103139.
- ATP + Formate + N1-(5-Phospho-D-ribosyl)glycinamide => ADP + N2-Formyl-N1-(5-phospho-D-ribosyl)glycinamide + H+ + Phosphate in the cytosol. GAR transformylase-T (EC 2.1.2.-), encoded by k141_87_13 or k141_87_18. Rhea 24829, 24830; KEGG R06974; MetaNetX MNXR100042.
- L-Aspartate + Carbamoyl phosphate => N-Carbamoyl-L-aspartate + H+ + Phosphate in the cytosol. Aspartate carbamoyltransferase (EC 2.1.3.2), encoded by k141_86_10 or k141_86_11 or k141_86_9. Rhea 20013, 20014; KEGG R01397; MetaNetX MNXR96080.
- (S)-Dihydroorotate + H2O <=> N-Carbamoyl-L-aspartate + H+ in the cytosol. Dihydroorotase (EC 3.5.2.3), encoded by k141_35_135 or k141_86_10 or k141_86_11. Rhea 24296, 24297; KEGG R01993; MetaNetX MNXR97428.
- ATP + L-Glutamine + H2O + UTP => ADP + CTP + L-Glutamate + 2 H+ + Phosphate in the cytosol. CTP synthase (glutamine) (EC 6.3.4.2), encoded by k141_72_203. Rhea 26426, 26427; KEGG R00573; MetaNetX MNXR96945.
- (S)-Dihydroorotate + Ubiquinone-8 => Orotate + Ubiquinol-8 in the cytosol. Dihydoorotic acid dehydrogenase (quinone8), encoded by k141_35_78. Rhea 28687, 28688; MetaNetX MNXR97418.
- (S)-Dihydroorotate + Menaquinone 8 => Menaquinol 8 + Orotate in the cytosol. Dihydroorotic acid (menaquinone-8), encoded by k141_35_78 or (k141_35_77 and k141_35_78). Rhea 29199, 29200; MetaNetX MNXR97421.
- (S)-Dihydroorotate + O2 => Hydrogen peroxide + Orotate in the cytosol. Dihydoorotic acid dehydrogenase  irreversible (EC 1.3.99.11), encoded by k141_74_10 or (k141_35_77 and k141_35_78). Rhea 15441, 15442; MetaNetX MNXR97426.
- H2O + IMP + NAD+ => H+ + NADH + Xanthosine 5'-phosphate in the cytosol. IMP dehydrogenase (EC 1.1.1.205), encoded by k141_72_6 or k141_74_129 or k141_75_175. Rhea 11708, 11709; KEGG R01130; MetaNetX MNXR100830.
- ATP + Ammonium + Xanthosine 5'-phosphate => AMP + GMP + 2 H+ + Diphosphate in the cytosol. GMP synthase (EC 6.3.5.2), encoded by k141_35_4 or k141_74_47. Rhea 18301, 18302; KEGG R01230; MetaNetX MNXR100383.
- DATP + GMP <=> DADP + GDP in the cytosol. Guanylate kinase  GMPdATP (EC 2.7.4.8), encoded by k141_122_32. MetaNetX MNXR100145.
- ATP + L-Glutamine + H2O + Xanthosine 5'-phosphate => AMP + L-Glutamate + GMP + 2 H+ + Diphosphate in the cytosol. GMP synthase (EC 6.3.5.2), encoded by k141_35_4 or k141_74_47. Rhea 11680, 11681; KEGG R01231; MetaNetX MNXR100384.
- H+ + Orotidine 5'-phosphate => CO2 + UMP in the cytosol. Orotidine-5'-phosphate decarboxylase (EC 4.1.1.23), encoded by k141_35_79 or k141_35_80. Rhea 11596, 11597; KEGG R00965; MetaNetX MNXR102190.
- 5-amino-1-(5-phospho-D-ribosyl)imidazole-4-carboxylate + L-Aspartate + ATP => (S)-2-[5-Amino-1-(5-phospho-D-ribosyl)imidazole-4-carboxamido]succinate + ADP + H+ + Phosphate in the cytosol. Phosphoribosylaminoimidazolesuccinocarboxamide synthase (EC 6.3.2.6), encoded by k141_87_9. Rhea 22628, 22629; KEGG R04591; MetaNetX MNXR108987.
- Alpha-D-Ribose 5-phosphate + Uracil <=> H2O + Pseudouridine 5 phosphate in the cytosol. YUMP synthetase, encoded by k141_35_95 or k141_86_14 or (k141_122_92 and k141_72_89 and k141_86_14). MetaNetX MNXR103310.

Subsystem: Purine and Pyrimidine Biosynthesis